One subsystem of Lactobacillus gasseri SV-16A-US (Tjmoutinho/Lactobacillus), a genome-scale metabolic model of Lactobacillus gasseri: 6 reactions and 1 gene.
The model file names no subsystems; reactions are grouped by the subsystem or pathway that their identifiers have in BiGG, VMH, KEGG or MetaCyc, so a group may be only a fragment of its pathway.

1. Hexanoyl-CoA:acetyl-CoA C-acyltransferase, EC 2.3.1.16
   Acetyl-CoA + Hexanoyl-CoA <=> CoA + 3-Oxooctanoyl-CoA  (cytosol)
   Genes: 575604_._3_._peg_._878

2. Octanoyl-CoA:acetyl-CoA C-acyltransferase, EC 2.3.1.16
   Acetyl-CoA + Octanoyl-CoA <=> CoA + 3-Oxodecanoyl-CoA  (cytosol)
   Genes: 575604_._3_._peg_._878

3. myristoyl-CoA:acetylCoA C-myristoyltransferase, EC 2.3.1.155, 2.3.1.16
   Acetyl-CoA + Myristoyl-CoA <=> CoA + 3-Oxopalmitoyl-CoA  (cytosol)
   Genes: 575604_._3_._peg_._878

4. Decanoyl-CoA:acetyl-CoA C-acyltransferase, EC 2.3.1.16
   Acetyl-CoA + Decanoyl-CoA <=> CoA + 3-Oxododecanoyl-CoA  (cytosol)
   Genes: 575604_._3_._peg_._878

5. butanoyl-CoA:acetyl-CoA C-butanoyltransferase, EC 2.3.1.16, 2.3.1.9
   Acetyl-CoA + Butyryl-CoA <=> CoA + 3-Oxohexanoyl-CoA  (cytosol)
   Genes: 575604_._3_._peg_._878 or 575604_._3_._peg_._878

6. Lauroyl-CoA:acetyl-CoA C-acyltransferase, EC 2.3.1.16
   Acetyl-CoA + Lauroyl-CoA <=> CoA + 3-Oxotetradecanoyl-CoA  (cytosol)
   Genes: 575604_._3_._peg_._878

Subsystem: Fatty acid elongation